One subsystem of Path2Models BMID000000142161, a genome-scale metabolic model of Enterobacter cloacae subsp. cloacae NCTC 9394: 3 reactions and 3 genes.
The model assigns no subsystems; reactions are grouped by the KEGG pathway of their KEGG reaction, so a group may be only a fragment of its pathway. Arrows are two-way because the pipeline did not curate directions.

1. chorismate hydroxymutase, EC 5.4.4.2, 5.4.99.6
   chorismate(2-) <-> isochorismate(2-)  (intracellular)
   Genes: ENC_21400

2. Isochorismate pyruvate-hydrolase, EC 3.3.2.1
   H2O + isochorismate(2-) <-> 2,3-dihydroxy-2,3-dihydrobenzoate + pyruvate  (intracellular)
   Genes: ENC_21380

3. 2,3-dihydro-2,3-dihydroxybenzoate:NAD+ oxidoreductase, EC 1.3.1.28
   H(+) + NADH(2-) + 2,3-dihydroxybenzoate <-> 2,3-dihydroxy-2,3-dihydrobenzoate + NAD(+)  (intracellular)
   Genes: ENC_21370

Subsystem: Biosynthesis of siderophore group nonribosomal peptides